One subsystem of AGORA2 Actinomyces naeslundii str Howell 279, a genome-scale metabolic model of Actinomyces naeslundii str Howell 279, version 2.01: 28 reactions and 17 genes.

reaction | equation | compartment | EC | gene rule | PMID
3-methylbutanoyl-CoA:enzyme N6-(dihydrolipoyl)lysine | dihydrolipoamide + Isovaleryl-CoA <-> S-(2-Methylbutanoyl)-dihydrolipoamide + CoA | cytosol | 2.3.1.168 | g.24325.CDS.1237 or g.24325.CDS.987 | -
(S)-2-methylbutanoyl-CoA:enzyme N6-(dihydrolipoyl)lysine S-(2-methylbutanoyl)transferase | 2-methylbutanoyl-CoA(4-) + dihydrolipoamide <-> S-(2-Methylbutanoyl)-dihydrolipoamide + CoA | cytosol | 2.3.1.168 | g.24325.CDS.987 or g.24325.CDS.1237 | -
dihydroxy-acid dehydratase (2,3-dihydroxy-3-methylbutanoate) | (R)-2,3-Dihydroxy-3-methylbutanoate -> 3-methyl-2-oxobutanoate + H2O | cytosol | 4.2.1.9 | 1115803.3.401.peg | -
3-methyl-2-oxobutanoate synthase | 3-Carboxy-3-hydroxy-4-methylpentanoate + CoA + H+ <-> 3-methyl-2-oxobutanoate + Acetyl-CoA + H2O | cytosol | 2.3.3.13, 4.1.3.12 | 1115803.3.477.peg | -
Valine Transaminase | 2-Oxoglutarate + L-valine <-> 3-methyl-2-oxobutanoate + L-glutamate | cytosol | 2.6.1.42, 2.6.1.6 | 1115803.3.2139_18.peg | -
Isoleucine Transaminase | 2-Oxoglutarate + L-isoleucine <-> 3-methyl-2-oxopentanoate + L-glutamate | cytosol | 2.6.1.42 | 1115803.3.2139_18.peg | -
2-oxoisovalerate dehydrogenase (acylating; 3-methyl-2-oxopentanoate) | 3-methyl-2-oxopentanoate + CoA + NAD+ -> 2-methylbutanoyl-CoA(4-) + CO2 + NADH | cytosol | 1.2.1.25 | - | -
Leucine Transaminase | 2-Oxoglutarate + L-leucine <-> 4-methyl-2-oxopentanoate + L-glutamate | cytosol | 2.6.1.42, 2.6.1.6, 2.6.1.67 | 1115803.3.2139_18.peg | -
2-methylpropanoyl-coa[c]:enzyme N6-(dihydrolipoyl)lysine | dihydrolipoamide + isobutyryl-CoA(4-) <-> S-(2-Methylpropanoyl)-dihydrolipoamide + CoA | cytosol | 2.3.1.168 | g.24325.CDS.1237 or g.24325.CDS.987 | -
3 hydroxyisobutyrate dehydrogenase | 3-hydroxy-2-methylpropanoate + NAD+ -> 2-methyl-3-oxopropanoate + H+ + NADH | cytosol | 1.1.1.31 | g.24325.CDS.206 or g.24325.CDS.206 | -
methylmalonate-semialdehyde dehydrogenase | 2-methyl-3-oxopropanoate + CoA + NAD+ -> CO2 + NADH + Propanoyl-CoA | cytosol | 1.2.1.27 | g.24325.CDS.894 | -
(2R,3S)-3-methylmalate:NAD+ oxidoreductase | D-erythro-3-Methylmalate + NAD+ -> 2-Oxobutanoate + CO2 + NADH | cytosol | - | 1115803.3.2141.peg | -
(S)-2-Aceto-2-hydroxybutanoate pyruvate-lyase (carboxylating) | 2-Oxobutanoate + Hydroxy ethyl Thiamin diphosphate <-> (S)-2-Aceto-2-hydroxybutanoate + Thiamine diphosphate | cytosol | 2.2.1.6 | 1115803.3.2145_7.peg or 1115803.3.2146_6.peg | -
(S)-2-Aceto-2-hydroxybutanoate isomerase | (S)-2-Aceto-2-hydroxybutanoate <-> (R)-3-Hydroxy-3-methyl-2-oxopentanoate | cytosol | 1.1.1.86, 5.4.99.3 | g.24325.CDS.2525 or g.24325.CDS.2525 | -
(R)-2,3-Dihydroxy-3-methylpentanoate:NADP+ oxidoreductase | (R)-2,3-Dihydroxy-3-methylpentanoate + NADP+ <-> (R)-3-Hydroxy-3-methyl-2-oxopentanoate + H+ + NADPH | cytosol | 1.1.1.86 | g.24325.CDS.2525 or g.24325.CDS.2525 | -
ketol-acid reductoisomerase (2-Acetolactate) | (S)-2-Aceto-2-hydroxybutanoate + H+ + NADPH <-> (R)-2,3-Dihydroxy-3-methylpentanoate + NADP+ | cytosol | 1.1.1.86 | 1115803.3.2144.peg | -
Dihydroxy-acid dehydratase (2,3-dihydroxy-3-methylpentanoate) | (R)-2,3-Dihydroxy-3-methylpentanoate -> 3-methyl-2-oxopentanoate + H2O | cytosol | 4.2.1.9 | 1115803.3.401.peg | -
pyruvatethiamin diphosphate acetaldehydetransferase | H+ + Pyruvate + Thiamine diphosphate -> CO2 + Hydroxy ethyl Thiamin diphosphate | cytosol | 2.2.1.6 | (g.24325.CDS.2140 and g.24325.CDS.2073) or g.24325.CDS.1447 | -
2-Acetolactate pyruvate-lyase (carboxylating) | (S)-2-Acetolactate + Thiamine diphosphate <-> Hydroxy ethyl Thiamin diphosphate + Pyruvate | cytosol | 2.2.1.6 | 1115803.3.2145_7.peg or 1115803.3.2146_6.peg | -
Lipoamide synthase | S-Acetyldihydrolipoamide + Thiamine diphosphate -> Hydroxy ethyl Thiamin diphosphate + lipoamide | cytosol | 1.2.4.1 | g.24325.CDS.1447 | -
3-isopropylmalate dehydrogenase (EC 1.1.1.85) | 3-Carboxy-2-hydroxy-4-methylpentanoate + NAD+ <-> 3-Carboxy-4-methyl-2-oxopentanoate + H+ + NADH | cytosol | 1.1.1.85 | 1115803.3.2141.peg | -
2-Oxo-4-methyl-3-carboxypentanoate decarboxylation | 3-Carboxy-4-methyl-2-oxopentanoate + H+ -> 4-methyl-2-oxopentanoate + CO2 | cytosol | 1.1.1.85 | - | -
3-isopropylmalate dehydratase | 3-Carboxy-2-hydroxy-4-methylpentanoate <-> 2-Isopropylmaleate + H2O | cytosol | 4.2.1.33 | 1115803.3.1614_16.peg or 1115803.3.1615_15.peg | -
2-isopropylmalate hydratase | 2-Isopropylmaleate + H2O <-> 3-Carboxy-3-hydroxy-4-methylpentanoate | cytosol | 4.2.1.33 | 1115803.3.1614_16.peg or 1115803.3.1615_15.peg | -
ketol-acid reductoisomerase (2,3-dihydroxy-3-methylbutanoate) | (R)-2,3-Dihydroxy-3-methylbutanoate + NADP+ <-> (S)-2-Acetolactate + H+ + NADPH | cytosol | 1.1.1.86 | 1115803.3.2144.peg | -
(S)-2-Acetolactate isomerase | (S)-2-Acetolactate <-> 2-Oxo-3-hydroxyisovalerate | cytosol | 5.4.99.3, 1.1.1.86 | 1115803.3.2144.peg | -
ketol-acid reductoisomerase (2,3-dihydroxy-3-methylbutanoate) | (R)-2,3-Dihydroxy-3-methylbutanoate + NADP+ <-> 2-Oxo-3-hydroxyisovalerate + H+ + NADPH | cytosol | 1.1.1.86 | 1115803.3.2144.peg | -
methylmalonate-semialdehyde dehydrogenase (malonic semialdehyde) | CoA + 3-oxopropanoate + NAD+ -> Acetyl-CoA + CO2 + NADH | cytosol | 1.2.1.27 | g.24325.CDS.894 | -

Subsystem: Valine, leucine, and isoleucine metabolism